Gut microbiome atlas model msp_0093: Fructose and mannose metabolism
Organism: [Clostridium] sp. CAG:62 (metagenomic species pangenome msp_0093)
10 reactions.
The model file names no subsystems; reactions are grouped by the subsystem or pathway that their identifiers have in BiGG, VMH, KEGG or MetaCyc, so a group may be only a fragment of its pathway.

- NADPH + D-Glucose + H+ -> NADP + Sorbitol in the cytosol. alpha-D-Glucose:NADP+ 1-oxidoreductase (EC 1.1.1.21), no gene assigned.
- NAD + Sorbitol <-> NADH + H+ + D-Fructose in the cytosol. D-Glucitol:NAD+ 2-oxidoreductase (EC 1.1.1.14, 1.1.1.15), no gene assigned.
- H+ + D-Fructose + Protein N-pros-phosphohistidine -> D-fructose-1-phosphate + Protein histidine in the cytosol. Protein-N(pai)-phosphohistidine:sugar N(pai)-phosphotransferase (EC 2.7.1.69), no gene assigned.
- ATP + D-fructose-1-phosphate -> ADP + D-fructose-1,6-bisphosphate in the cytosol. ATP:D-fructose-1-phosphate 6-phosphotransferase (EC 2.7.1.56), no gene assigned.
- D-fructose-1-phosphate -> Glycerone-phosphate + D-Glyceraldehyde in the cytosol. D-Fructose 1-phosphate D-glyceraldehyde-3-phosphate-lyase (EC 4.1.2.13), no gene assigned.
- L-Fuculose1-phosphate <-> Glycerone-phosphate + L-Lactaldehyde in the cytosol. L-Fuculose-1-phosphate lactaldehyde-lyase (EC 4.1.2.17), no gene assigned.
- ATP + D-Glyceraldehyde -> ADP + Glyceraldehyde3-phosphate in the cytosol. ATP:D-glyceraldehyde 3-phosphotransferase (EC 2.7.1.28), no gene assigned.
- NADPH + H+ + L-Sorbose 1P -> NADP + Sorbitol 6-phosphate in the cytosol. rxn02313 (EC 1.1.1.-), no gene assigned.
- NAD + Sorbitol 6-phosphate <-> NADH + H+ + D-fructose-6-phosphate in the cytosol. D-sorbitol-6-phosphate:NAD 2-oxidoreductase (EC 1.1.1.140), no gene assigned.
- H+ + D-Mannose + Protein N-pros-phosphohistidine -> D-mannose-6-phosphate + Protein histidine in the cytosol. Protein-N(pai)-phosphohistidine:sugar N(pai)-phosphotransferase (EC 2.7.1.69), no gene assigned.